One subsystem of AGORA2 Escherichia coli O104 H4 str 11 4404, a genome-scale metabolic model of Escherichia coli O104 H4 str 11 4404, version 2.01: 29 reactions and 36 genes.

1. 4-amino-4-deoxychorismate synthase, EC 2.6.1.85
   chorismate + L-glutamine => 4-amino-4-deoxychorismate + L-glutamate  (cytosol)
   Genes: 1068614.3.2072_21.peg or 1068614.3.320_22.peg

2. 4-aminobenzoate synthase, EC 4.1.3.38
   4-amino-4-deoxychorismate => 4-Aminobenzoate + H+ + Pyruvate  (cytosol)
   Genes: 1068614.3.4642.peg

3. dihydropteroate synthase, EC 2.5.1.15
   2-Amino-4-hydroxy-6-hydroxymethyl-7,8-dihydropteridine + 4-Aminobenzoate => Dihydropteroate + H2O  (cytosol)
   Genes: (WP_000764731.1 or EUHG_RS16145 or WP_000259029.1) or WP_000445231.1

4. dihydrofolate synthase, EC 6.3.2.12
   ATP + Dihydropteroate + L-glutamate => ADP + 7,8-Dihydrofolate + H+ + phosphate  (cytosol)
   Genes: 1068614.3.920_11_19.peg

5. dihydrofolate reductase, EC 1.5.1.3
   7,8-Dihydrofolate + NADP+ <=> Folate + NADPH  (cytosol)
   Genes: EUHG_RS24950 or (WP_000624375.1 or EUHG_RS13670 or EUHG_RS09310)

6. Dihydrofolate Reductase, EC 1.5.1.3
   7,8-Dihydrofolate + H+ + NADPH <=> NADP+ + 5,6,7,8-Tetrahydrofolate  (cytosol)
   Genes: 1068614.3.3350_12.peg

7. 5-Formyltetrahydrofolate:L-glutamate N-formiminotransferase
   5-formyltetrahydrofolate(2-) + L-glutamate <=> H+ + N-Formyl-L-glutamate + 5,6,7,8-Tetrahydrofolate  (cytosol)
   Genes: EUHG_RS15640 or WP_000004454.1

8. TetrahydrofolateL-glutamate gamma-ligase (ADP-forming), EC 6.3.2.17
   ATP + L-glutamate + 5,6,7,8-Tetrahydrofolate => ADP + H+ + phosphate + Tetrahydrofolyl-[Glu](2)  (cytosol)
   Genes: 1068614.3.920_11_19.peg

9. Glutamate formiminotransferase (EC 2.1.2.5) @ Glutamate formyltransferase
   5-Formiminotetrahydrofolate + L-glutamate <=> N-Formimidoyl-L-glutamate + H+ + 5,6,7,8-Tetrahydrofolate  (cytosol)
   Genes: EUHG_RS15640 or WP_000004454.1

10. Glycine Cleavage System, EC 2.1.2.10
   Glycine + NAD+ + 5,6,7,8-Tetrahydrofolate => CO2 + 5,10-Methylenetetrahydrofolate + NADH + Ammonium  (cytosol)
   Genes: EUHG_RS19825 or WP_000173474.1 or WP_001028614.1

11. methylenetetrahydrofolate reductase NADPH2, EC 1.5.1.20
   5-Methyltetrahydrofolate + NADP+ <=> 2 H+ + 5,10-Methylenetetrahydrofolate + NADPH  (cytosol)
   Genes: EUHG_RS12000 or WP_000007520.1

12. Methylenetetrahydrofolate Dehydrogenase (NADP), EC 1.5.1.5
   5,10-Methylenetetrahydrofolate + NADP+ <=> 5,10-Methenyltetrahydrofolate + NADPH  (cytosol)
   Genes: EUHG_RS06910 and EUHG_RS06910

13. aminomethyltransferase
   5-formyltetrahydrofolate(2-) + H+ <=> H2O + 5,10-Methenyltetrahydrofolate  (cytosol)
   Genes: EUHG_RS19825 or WP_001028614.1 or WP_000173474.1

14. Methenyltetrahydrofolate Cyclohydrolase, EC 3.5.4.9
   H2O + 5,10-Methenyltetrahydrofolate <=> 10-Formyltetrahydrofolate + H+  (cytosol)
   Genes: EUHG_RS06910 and EUHG_RS06910

15. Folylpolyglutamate Synthetase (10Fthf), EC 6.3.2.17
   10-Formyltetrahydrofolate + ATP + 4 L-glutamate => 10-formyltetrahydrofolate-[Glu](5) + ADP + 3 H2O + H+ + phosphate  (cytosol)
   Genes: EUHG_RS20815 and EUHG_RS20815

16. formyltetrahydrofolate deformylase, EC 3.5.1.10
   10-Formyltetrahydrofolate + H2O => Formate + H+ + 5,6,7,8-Tetrahydrofolate  (cytosol)
   Genes: WP_000555849.1 or EUHG_RS02690

17. rxn03005
   N2-Formyl-N1-(5-phospho-D-ribosyl)glycinamide + 2 H+ + 5,6,7,8-Tetrahydrofolate <=> N1-(5-Phospho-D-ribosyl)glycinamide + H2O + 5,10-Methenyltetrahydrofolate  (cytosol)
   Genes: EUHG_RS19825 or WP_001028614.1 or WP_000173474.1

18. dihydropteroate synthase, EC 2.5.1.15
   2-Amino-4-hydroxy-6-hydroxymethyl-7,8-dihydropteridine diphosphate + 4-Aminobenzoate => Dihydropteroate + Diphosphate  (cytosol)
   Genes: 1068614.3.1912.peg or 1068614.3.2435.peg

19. alkaline phosphatase (Dihydroneopterin), EC 3.1.3.1
   7,8-dihydroneopterin 3-triphosphate(4-) + 3 H2O => Dihydroneopterin + 2 H+ + 3 phosphate  (cytosol)
   Genes: EUHG_RS07630 or WP_001351506.1

20. dihydroneopterin aldolase, EC 4.1.2.25
   Dihydroneopterin => 2-Amino-4-hydroxy-6-hydroxymethyl-7,8-dihydropteridine + glycolaldehyde  (cytosol)
   Genes: 1068614.3.1791_7.peg

21. 2-amino-4-hydroxy-6-hydroxymethyldihydropteridine diphosphokinase, EC 2.7.6.3
   2-Amino-4-hydroxy-6-hydroxymethyl-7,8-dihydropteridine + ATP => 2-Amino-4-hydroxy-6-hydroxymethyl-7,8-dihydropteridine diphosphate + AMP + H+  (cytosol)
   Genes: 1068614.3.3448.peg

22. Meso-diaminopimelate D-dehydrogenase, EC 1.4.1.16
   meso-2,6-Diaminoheptanedioate + H2O + NADP+ <=> H+ + L-2-Amino-6-oxopimelate + NADPH + Ammonium  (cytosol)
   Genes: 1068614.3.1460.peg

23. Dihydroneopterin triphosphate pyrophosphatase, EC 3.6.1.-
   7,8-dihydroneopterin 3-triphosphate(4-) + H2O => Dihydroneopterin monophosphate + H+ + Diphosphate  (cytosol)

24. Dihydroneopterin monophosphate dephosphorylase, EC 3.6.1.-
   Dihydroneopterin monophosphate + H2O => Dihydroneopterin + phosphate  (cytosol)

25. 5-Formethyltetrahydrofolate Cyclo-Ligase, EC 6.3.3.2
   5-formyltetrahydrofolate(2-) + ATP => ADP + 5,10-Methenyltetrahydrofolate + phosphate  (cytosol)
   Genes: WP_000192748.1 or EUHG_RS17855

26. GTP 7, 8-8, 9-Dihydrolase, EC 3.5.4.16
   GTP + H2O => Formamidopyrimidine nucleoside triphosphate  (cytosol)
   Genes: EUHG_RS21555 or (EUHG_RS13410 or WP_001065695.1)

27. Formamidopyrimidine Nucleoside Triphosphate 7, 8-8, 9-Dihydrolase, EC 3.5.4.16
   Formamidopyrimidine nucleoside triphosphate + H2O => 2,5-Diaminopyrimidine nucleoside triphosphate + Formate + H+  (cytosol)
   Genes: EUHG_RS21555 or (WP_001065695.1 or EUHG_RS13410)

28. GTP 7, 8-8, 9-Dihydrolase, EC 3.5.4.16
   2,5-Diaminopyrimidine nucleoside triphosphate => 2,5-Diamino-6-(5-triphosphoryl-3,4-trihydroxy-2-oxopentyl)- amino-4-oxopyrimidine  (cytosol)
   Genes: EUHG_RS21555 or (WP_001065695.1 or EUHG_RS13410)

29. 2-Amino-4-Hydroxy-6- (Erythro-1, 2, 3-Trihydroxypropyl) Dihydropteridine Triphosphate 7, 8-8, 9-Dihydrolase, EC 3.5.4.16
   7,8-dihydroneopterin 3-triphosphate(4-) + H2O => 2,5-Diamino-6-(5-triphosphoryl-3,4-trihydroxy-2-oxopentyl)- amino-4-oxopyrimidine  (cytosol)
   Genes: EUHG_RS21555 or (WP_001065695.1 or EUHG_RS13410)

Genes: EUHG_RS15640, WP_000004454.1, 1068614.3.4642.peg, 1068614.3.2072_21.peg, 1068614.3.320_22.peg, EUHG_RS07630, WP_001351506.1, 1068614.3.1460.peg, EUHG_RS24950, WP_000624375.1, EUHG_RS13670, EUHG_RS09310, 1068614.3.3350_12.peg, 1068614.3.920_11_19.peg, 1068614.3.1791_7.peg, WP_000764731.1, EUHG_RS16145, WP_000259029.1, WP_000445231.1, 1068614.3.1912.peg, 1068614.3.2435.peg, EUHG_RS19825, WP_001028614.1, WP_000173474.1, EUHG_RS20815, WP_000192748.1, EUHG_RS17855, WP_000555849.1, EUHG_RS02690, 1068614.3.3448.peg, EUHG_RS12000, WP_000007520.1, EUHG_RS06910, EUHG_RS21555, EUHG_RS13410, WP_001065695.1

Subsystem: Folate metabolism